# Styrene degradation - Verrucosispora sp. TAA-831
KEGG pathway vet00643
Organism: Verrucosispora sp. TAA-831 (Prokaryotes > Bacteria > Actinomycetota > Micromonospora)
Projected from a reference pathway through KEGG orthologs, so not all of it need apply to this organism.
Only part of this genome's gene assignments is listed here.
Class: Metabolism > Xenobiotics biodegradation and metabolism

Reactions:
- Homogentisate => 4-Maleylacetoacetate. Homogentisate + Oxygen <=> 4-Maleylacetoacetate (R02519, EC 1.13.11.5). Catalysed by homogentisate 1,2-dioxygenase: ACQVFL_27850.
- 4-Fumarylacetoacetate => Fumarate + Acetoacetate. Acetoacetate + Fumarate <=> 4-Fumarylacetoacetate + H2O (R01364, EC 3.7.1.2). Catalysed by fumarylacetoacetase: fahA (ACQVFL_27840).
- Acrylic acid => Propenoyl-CoA. Acetyl-CoA + Acrylic acid <=> Acetate + Propenoyl-CoA (R05509, EC 2.8.3.12). Catalysed by glutaconate CoA-transferase, subunit B: ACQVFL_15865.
- Acrylamide => Acrylic acid. Acrylic acid + Ammonia <=> Acrylamide + H2O (R05551, EC 3.5.1.4). Catalysed by amidase: ACQVFL_04575, ACQVFL_24125.
- 3-Vinylcatechol => 2-Hydroxy-6-oxoocta-2,4,7-trienoate. 3-Vinylcatechol + Oxygen <=> 2-Hydroxy-6-oxoocta-2,4,7-trienoate (R05404, EC 1.13.11.2). Catalysed by catechol 2,3-dioxygenase: ACQVFL_13375.
- 2-Phenylacetamide => Phenylacetic acid. 2-Phenylacetamide + H2O <=> Phenylacetic acid + Ammonia (R02540, EC 3.5.1.4). Catalysed by amidase: ACQVFL_04575, ACQVFL_24125.
